AGORA2 Streptococcus pneumoniae BS455: Aminosugar metabolism
Organism: Streptococcus pneumoniae BS455
14 reactions and 18 genes.

- N-acetylneuraminate -> N-acetyl-D-mannosamine + Pyruvate in the cytosol. N-Acetylneuraminate lyase (EC 4.1.3.3), encoded by CGSSPBS455_RS22480 or CGSSPBS455_RS22700. Rhea 23299; KEGG R01811; MetaNetX MNXR95296.
- N-acetyl-D-mannosamine + ATP -> N-acetyl-D-mannosamine 6-phosphate(2-) + ADP + H+ in the cytosol. N-Acetyl-D-Mannosamine Kinase (EC 2.7.1.60), encoded by CGSSPBS455_RS22305 or CGSSPBS455_RS22455 or CGSSPBS455_RS22695. Rhea 25256; KEGG R02705; MetaNetX MNXR95805.
- N-acetyl-D-mannosamine 6-phosphate(2-) <-> N-acetyl-D-glucosamine 6-phosphate(2-) in the cytosol. N-acetylmannosamine 6-phosphate epimerase (EC 5.1.3.9), encoded by CGSSPBS455_RS22485 or CGSSPBS455_RS22745. MetaNetX MNXR81674.
- N-acetyl-D-glucosamine 6-phosphate(2-) + H2O -> Acetate + D-Glucosamine 6-phosphate in the cytosol. N-Acetylglucosamine-6-Phosphate Deacetylase (EC 3.5.1.25), encoded by CGSSPBS455_RS21295. Rhea 22939; KEGG R02059; MetaNetX MNXR95528.
- D-Glucosamine 6-phosphate + H2O -> D-Fructose 6-phosphate + Ammonium in the cytosol. Glucosamine-6-Phosphate Deaminase (EC 3.5.99.6), encoded by CGSSPBS455_RS15945. Rhea 12175; KEGG R00765; MetaNetX MNXR99905.
- D-Fructose 6-phosphate + L-glutamine -> D-Glucosamine 6-phosphate + L-glutamate in the cytosol. Glutamine-Fructose-6-Phosphate Transaminase (EC 2.6.1.16), encoded by 595501.4.1262.peg. MetaNetX MNXR100107.
- N,N-diacetylchitobiose + H2O <-> 2 N-acetyl-D-glucosamine in the cytosol. Hexosaminidase (EC 3.2.1.52), encoded by CGSSPBS455_RS20390. MetaNetX MNXR5635.
- N-acetylneuraminate + CTP -> CMP-N-acetyl-beta-neuraminate(2-) + Diphosphate in the cytosol. CMP Sialic Acid Synthase (EC 2.7.7.43), encoded by CGSSPBS455_RS15055. MetaNetX MNXR68555.
- N-Acetyl-D-glucosamine 1-phosphate + H+ + UTP -> Diphosphate + UDP-N-acetyl-alpha-D-glucosamine(2-) in the cytosol. UDP-N-Acetylglucosamine Diphosphorylase (EC 2.7.7.23), encoded by 595501.4.671_5_4.peg. MetaNetX MNXR105033.
- UDP-N-acetyl-alpha-D-glucosamine(2-) <-> UDP-N-acetyl-D-mannosamine in the cytosol. UDP-N-acetylglucosamine 2-epimerase (EC 5.1.3.14), no gene assigned. MetaNetX MNXR55976.
- UDP-N-acetyl-D-mannosamine + Undecaprenyl diphospho N-acetyl-glucosamine <-> N-Acetyl-beta-D-mannosaminyl-1,4-N-acetyl-D- glucosaminyldiphosphoundecaprenol + H+ + UDP in the cytosol. beta-1,4-N-acetylmannosaminyltransferase (EC 2.4.1.187), no gene assigned. MetaNetX MNXR71097.
- UDP-N-acetyl-alpha-D-glucosamine(2-) <-> UDP-N-acetyl-D-galactosamine(2-) in the cytosol. UDP-N-Acetylglucosamine 4-Epimerase (EC 5.1.3.7), encoded by CGSSPBS455_RS13020 or CGSSPBS455_RS16220. MetaNetX MNXR55978.
- Phosphoenolpyruvate + UDP-N-acetyl-alpha-D-glucosamine(2-) <-> phosphate + UDP-N-acetyl-3-O-(1-carboxyvinyl)-D-glucosamine in the cytosol. UDP-N-acetylglucosamine 1-carboxyvinyltransferase (EC 2.5.1.7), encoded by CGSSPBS455_RS17775 or CGSSPBS455_RS13690. MetaNetX MNXR55980.
- UDP-D-galactose(2-) -> UDP-D-galacto-1,4-furanose in the cytosol. UDPgalactopyranose mutase (EC 5.4.99.9), encoded by CGSSPBS455_RS19025. MetaNetX MNXR55999.